One subsystem of blankName (QuantitativeBiology/ai-hackathon-humangem), a genome-scale metabolic model of Homo sapiens: 10 reactions and 3 genes.

1. 3- (4-Hydroxyphenyl-)Lactate Formation
   4-hydroxyphenylpyruvate + H+ + NADH => NAD+ + 4-hydroxyphenyllactate  (mitochondria)
   Evidence: PMID 11583838, 12232327

2. 4-Hydroxycinnamate Formation
   4-hydroxyphenyllactate => H2O + 4-coumarate  (mitochondria)
   Evidence: PMID 11583838, 12232327

3. P-Coumaroyl Coenzyme A Formation, EC 6.2.1.12
   ATP + CoA + 4-coumarate => AMP + PPi + 4-coumaroyl-CoA  (mitochondria)
   Evidence: PMID 11583838, 12232327

4. 4-Hydroxybenzoyl Coenzyme A Formation
   CoA + H2O + NAD+ + 4-coumaroyl-CoA => acetyl-CoA + H+ + NADH + 4-hydroxybenzoyl-CoA  (mitochondria)
   Evidence: PMID 11583838, 12232327

5. 4-Hydroxybenzoate Formation
   H2O + 4-hydroxybenzoyl-CoA => 4-hydroxybenzoate + CoA + H+  (mitochondria)
   Evidence: PMID 11583838, 12232327

6. Hydroxylation of 3-Decaprenyl-4-Hydroxybenzoate (NADH)
   3-decaprenyl-4-hydroxybenzoate + H+ + NADH + O2 => 3,4-dihydroxy-5-all-trans-decaprenylbenzoate + H2O + NAD+  (mitochondria)
   Evidence: PMID 11051212

7. Ubiquinone Biosynthesis Monooxgenase Coq6
   2-methoxy-6-(all-trans-decaprenyl)phenol + O2 => H2O + 2-Decaprenyl-6-Methoxy-1,4-Benzoquinone  (mitochondria)
   Genes: COQ6
   Evidence: PMID 11051212, 1965190, 7380842

8. Ubiquinone Biosynthesis Methyltransferase Coq5
   SAM + 2-Decaprenyl-6-Methoxy-1,4-Benzoquinone => H+ + SAH + 2-Decaprenyl-6-Methoxy-3-Methyl-1,4-Benzoquinone  (mitochondria)
   Evidence: PMID 10777520, 1965190, 7380842

9. Ubiquinone Biosynthesis Coq7, EC 3.1.1.1
   H+ + NADPH + O2 + 2-Decaprenyl-6-Methoxy-3-Methyl-1,4-Benzoquinone => H2O + NADP+ + 2-Decaprenyl-5-Hydroxy-6-Methoxy-3-Methyl-1,4-Benzoquinone  (mitochondria)
   Genes: COQ7
   Evidence: PMID 11051212, 1965190, 7380842

10. Methyltransferase Coq3
   SAM + 2-Decaprenyl-5-Hydroxy-6-Methoxy-3-Methyl-1,4-Benzoquinone => H+ + SAH + ubiquinone  (mitochondria)
   Genes: COQ3
   Evidence: PMID 10777520, 11051212, 1965190, 7380842

Subsystem: Ubiquinone synthesis